Cardiolipin Biosynthesis CL(i-12:0/a-21:0/a-21:0/i-20:0) (SMP0050499, PW051407)

Organism: Homo sapiens
Category: Disease

Description:
Cardiolipin (CL) is an important component of the inner mitochondrial membrane where it constitutes about 20% of the total lipid composition. It is essential for the optimal function of numerous enzymes that are involved in mitochondrial energy metabolism. (Wikipedia) Cardiolipin biosynthesis occurs mainly in the mitochondria, but there also exists an alternative synthesis route for CDP-diacylglycerol that takes place in the endoplasmic reticulum. This second route may supplement this pathway. All membrane-localized enzymes are coloured dark green in the image. First, dihydroxyacetone phosphate (or glycerone phosphate) from glycolysis is used by the cytosolic enzyme glycerol-3-phosphate dehydrogenase [NAD(+)] to synthesize sn-glycerol 3-phosphate. Second, the mitochondrial outer membrane enzyme glycerol-3-phosphate acyltransferase esterifies an acyl-group to the sn-1 position of sn-glycerol 3-phosphate to form 1-acyl-sn-glycerol 3-phosphate (lysophosphatidic acid or LPA). Third, the enzyme 1-acyl-sn-glycerol-3-phosphate acyltransferase converts LPA into phosphatidic acid (PA or 1,2-diacyl-sn-glycerol 3-phosphate) by esterifying an acyl-group to the sn-2 position of the glycerol backbone. PA is then transferred to the inner mitochondrial membrane to continue cardiolipin synthesis. Fourth, magnesium-dependent phosphatidate cytidylyltransferase catalyzes the conversion of PA into CDP-diacylglycerol. Fifth, CDP-diacylglycerol--glycerol-3-phosphate 3-phosphatidyltransferase synthesizes phosphatidylglycerophosphate (PGP). Sixth, phosphatidylglycerophosphatase and protein-tyrosine phosphatase dephosphorylates PGP to form phosphatidylglycerol (PG). Last, cardiolipin synthase catalyzes the synthesis of cardiolipin by transferring a phosphatidyl group from a second CDP-diacylglycerol to PG. It requires a divalent metal cation cofactor. Newly synthesized cardiolipins undergo remodeling, a process carried out by the enzyme tafazzin. A mutated tafazzin gene disrupts this post-synthetic remodeling and causes Barth syndrome (BTHS), an X-linked human disease (PMID: 16973164). BTHS patients seem to lack acyl specificity and consequently, many potential cardiolipin species can exist (PMID: 16226238).

Proteins:
Phosphatidate cytidylyltransferase 2 (CDS2, O95674); Cardiolipin synthase (CRLS1, Q9UJA2); CDP-diacylglycerol--glycerol-3-phosphate 3-phosphatidyltransferase, mitochondrial (PGS1, Q32NB8); Glycerol-3-phosphate acyltransferase 1, mitochondrial (GPAM, Q9HCL2); Glycerol-3-phosphate dehydrogenase [NAD(+)], cytoplasmic (GPD1, P21695); Phosphatidylglycerophosphatase and protein-tyrosine phosphatase 1 (PTPMT1, Q8WUK0); 1-acyl-sn-glycerol-3-phosphate acyltransferase epsilon (AGPAT5, Q9NUQ2)

Metabolites:
Anteisoheneicosanoyl-CoA; CDP-DG(a-21:0/i-20:0); CDP-DG(i-12:0/a-21:0); CL(i-12:0/a-21:0/a-21:0/i-20:0); Coenzyme A; Cytidine monophosphate; Cytidine triphosphate; Dihydroxyacetone phosphate; Glycerol 3-phosphate; Hydrogen Ion; Isododecanoyl-CoA; LPA(i-12:0/0:0); NAD; NADH; PA(i-12:0/a-21:0); PG(i-12:0/a-21:0); PGP(i-12:0/a-21:0); Phosphate; Pyrophosphate; Water

Steps:
1. NADH + Dihydroxyacetone phosphate + Hydrogen Ion => NAD + Glycerol 3-phosphate; enzyme: Glycerol-3-phosphate dehydrogenase [NAD(+)], cytoplasmic (GPD1)
2. Isododecanoyl-CoA + Glycerol 3-phosphate => Coenzyme A + LPA(i-12:0/0:0); enzyme: Glycerol-3-phosphate acyltransferase 1, mitochondrial (GPAM)
3. LPA(i-12:0/0:0) + Anteisoheneicosanoyl-CoA => Coenzyme A + PA(i-12:0/a-21:0); enzyme: 1-acyl-sn-glycerol-3-phosphate acyltransferase epsilon (AGPAT5)
4. Cytidine triphosphate + PA(i-12:0/a-21:0) => CDP-DG(i-12:0/a-21:0) + Pyrophosphate; enzyme: Phosphatidate cytidylyltransferase 2 (CDS2); EC 2.7.7.41
5. CDP-DG(i-12:0/a-21:0) + Glycerol 3-phosphate => Cytidine monophosphate + PGP(i-12:0/a-21:0); enzyme: CDP-diacylglycerol--glycerol-3-phosphate 3-phosphatidyltransferase, mitochondrial (PGS1); EC 2.7.8.5
6. Water + PGP(i-12:0/a-21:0) => Phosphate + PG(i-12:0/a-21:0); enzyme: Phosphatidylglycerophosphatase and protein-tyrosine phosphatase 1 (PTPMT1)
7. CDP-DG(a-21:0/i-20:0) + PG(i-12:0/a-21:0) => Cytidine monophosphate + CL(i-12:0/a-21:0/a-21:0/i-20:0); enzyme: Cardiolipin synthase (CRLS1)

Linked pathways:
Glycolysis via Dihydroxyacetone phosphate

References:
PMID 16678169, PMID 21173190, PMID 22409430, PMID 18238778, PMID 16460752, PMID 24549054, PMID 7772607, PMID 14702039, PMID 17974005